Cholesterol metabolism in Staphylococcus aureus subsp aureus 103564
Subsystem of AGORA2 Staphylococcus aureus subsp aureus 103564, a genome-scale metabolic model of Staphylococcus aureus subsp aureus 103564, version 2.01. It holds 6 reactions and 5 genes.

1. Dimethylallyltranstransferase (DMATT), EC 2.5.1.1
   Dimethylallyl diphosphate + Isopentenyl diphosphate => Geranyl diphosphate + Diphosphate  (cytosol)
   Genes: unknown genes and S103564_RS04425

2. Geranyltranstransferase (GRTT), EC 2.5.1.10
   Geranyl diphosphate + Isopentenyl diphosphate => Farnesyl diphosphate + Diphosphate  (cytosol)
   Genes: unknown gene and S103564_RS04425 and unknown genes

3. farnesyl-diphosphate:farnesyl-diphosphate farnesyltransferase (4,4-diapophytoene forming) (FRDPFT)
   2 Farnesyl diphosphate => Dehydrosqualene + 2 Diphosphate  (cytosol)
   Genes: S103564_RS05220

4. Farnesyltranstransferase (FRTT), EC 2.5.1.29
   Farnesyl diphosphate + Isopentenyl diphosphate => 2-trans,6-trans,10-trans-geranylgeranyl diphosphate(3-) + Diphosphate  (cytosol)
   Genes: S103564_RS09870 or S103564_RS09860

5. Farnesyltranstransferase (Trans, Trans, Cis-Geranylgeranyl Diphosphate-Generating) (FT), EC 2.5.1.-
   Farnesyl diphosphate + Isopentenyl diphosphate => Diphosphate + trans,trans,cis-Geranylgeranyl diphosphate  (cytosol)
   Genes: S103564_RS08185

6. (R)-Mevalonate:NADP+ Oxidoreductase (Coa Acylating) (r0488), EC 1.1.1.34
   CoA + (R)-mevalonate + 2 NADP+ <=> 2 H+ + Hydroxymethylglutaryl-CoA + 2 NADPH  (cytosol)

Genes: S103564_RS04425, S103564_RS05220, S103564_RS09870, S103564_RS09860, S103564_RS08185